One subsystem of Mergem of Model Exported from COBRA Toolbox translated to bigg (mergem v1.1.0) (felipeg210303/GEMcompare), a genome-scale metabolic model of an organism or community that the file does not name: 5 reactions and 1 gene.
The model file names no subsystems; reactions are grouped by the subsystem or pathway that their identifiers have in BiGG, VMH, KEGG or MetaCyc, so a group may be only a fragment of its pathway.

reaction | equation | compartment | EC | gene rule | PMID
Deoxycytidine exchange | Deoxycytidine -> | extracellular space | - | EX | -
GMP exchange | GMP -> | extracellular space | - | EX | -
GTP exchange | GTP -> | extracellular space | - | EX | -
H+ exchange | H+ -> | extracellular space | - | EX | -
Phosphate exchange | Phosphate <-> | extracellular space | - | EX | -

Subsystem: Transport, Nuclear